Alanine and aspartate metabolism in Streptococcus mutans TCI 78
Subsystem of AGORA2 Streptococcus mutans TCI 78, a genome-scale metabolic model of Streptococcus mutans TCI 78, version 2.01. It holds 8 reactions and 13 genes.

reaction | equation | compartment | EC | gene rule | PMID
ALAR: Alanine Racemase | L-alanine ⇌ D-alanine | cytosol | 5.1.1.1 | K5C_RS0108210 or WP_002266291.1 | -
ALAALA: D-alanine--D-alanine ligase (EC 6.3.2.4) | 2 D-alanine + ATP → ADP + D-Alanyl-D-alanine + H+ + phosphate | cytosol | 6.3.2.4 | - | -
NACASPAH: N-Acetyl-L-Aspartate Amidohydrolase | N-acetyl-L-aspartate(2-) + H2O → Acetate + L-aspartate | cytosol | 3.5.1.15 | K5C_RS0108165 | -
ARGSS: Argininosuccinate Synthase | L-aspartate + ATP + L-citrulline → AMP + N(omega)-(L-Arginino)succinate + H+ + Diphosphate | cytosol | 6.3.4.5 | K5C_RS0101470 or WP_002271220.1 | -
ARGSL: Argininosuccinate Lyase | N(omega)-(L-Arginino)succinate ⇌ L-arginine + Fumarate | cytosol | 4.3.2.1 | argH or K5C_RS0101475 | -
ASNS1: Asparagine Synthase (Glutamine-Hydrolysing) | L-aspartate + ATP + L-glutamine + H2O → AMP + L-asparagine + L-glutamate + H+ + Diphosphate | cytosol | 6.3.5.4 | - | -
r0127: L-Asparagine Amidohydrolase / Cyanoamino Acid Metabolism / Nitrogen Metabolism Ec:3.5.1.1 Ec:3.5.1.38 | L-asparagine + H2O → L-aspartate + Ammonium | cytosol | 3.5.1.38 | K5C_RS0108195 or WP_002271208.1 | -
ASPTA: Aspartate Transaminase | 2-Oxoglutarate + L-aspartate ⇌ L-glutamate + Oxaloacetate | cytosol | 2.6.1.1 | K5C_RS0103645 or K5C_RS0105950 or WP_002278564.1 or K5C_RS0102885 | -